Lipopolysaccharide biosynthesis in Bacteroides uniformis CL03T00C23
Subsystem of AGORA2 Bacteroides uniformis CL03T00C23, a genome-scale metabolic model of Bacteroides uniformis CL03T00C23, version 2.01. It holds 30 reactions and 21 genes.

1. 3-deoxy-D-manno-octulosonic-acid 8-phosphate synthease, reversible (KDOPSr), EC 2.5.1.55
   D-Arabinose 5-phosphate + Water + Phosphoenolpyruvate <=> 3-Deoxy-D-manno-octulosonate 8-phosphate + hydrogenphosphate  (cytosol)
   Genes: HMPREF1072_RS12105
   MetaNetX MNXR3176

2. 3-deoxy-manno-octulosonate-8-phosphatase (KDOPP), EC 3.1.3.45
   Water + 3-Deoxy-D-manno-octulosonate 8-phosphate => 3-Deoxy-D-manno-2-octulosonate + hydrogenphosphate  (cytosol)
   Genes: QWU49_RS10245 or HMPREF1072_RS13425
   MetaNetX MNXR3175

3. 3-deoxy-manno-octulosonate cytidylyltransferase (KDOCT2), EC 2.7.7.38
   CTP + 3-Deoxy-D-manno-2-octulosonate => CMP-3-deoxy-D-manno-octulosonate + Diphosphate  (cytosol)
   Genes: (HMPREF1072_RS18290 or kdsB) or (WP_005835184.1 or HMPREF1072_RS10965)
   MetaNetX MNXR69298

4. 3-deoxy-D-manno-octulosonic acid transferase (CDOSKT), EC 2.4.99.13
   CMP-3-deoxy-D-manno-octulosonate + KDO-lipid IV(A) <=> CMP + proton + KDO(2)-lipid IV(A)  (cytosol)
   Genes: HMPREF1072_RS05140
   MetaNetX MNXR3620

5. Endotoxin Synthesis (lauroyl transferase) (EDTXS1), EC 2.3.1.-
   Dodecanoyl-ACP (n-C12:0ACP) + KDO(2)-lipid IV(A) => acyl carrier protein + KDO(2)-lipid IV(A) with laurate  (cytosol)
   Genes: HMPREF1072_RS03765
   MetaNetX MNXR37169

6. Endotoxin Synthesis (myristoyl transferase) (EDTXS2), EC 2.3.1.-
   KDO(2)-lipid IV(A) with laurate + Myristoyl-ACP (n-C14:0ACP) => acyl carrier protein + KDO(2)-lipid (A)  (cytosol)
   MetaNetX MNXR26675

7. heptosyltransferase I (LPS core synthesis) (HEPT1), EC 2.4.1.-
   ADP-L-glycero-D-manno-heptose + KDO(2)-lipid (A) => ADP + proton + heptosyl-kdo2-lipidA  (cytosol)
   MetaNetX MNXR2941

8. heptosyltransferase II (LPS core synthesis) (HEPT2), EC 2.4.1.-
   ADP-L-glycero-D-manno-heptose + heptosyl-kdo2-lipidA => ADP + proton + heptosyl-heptosyl-kdo2-lipidA  (cytosol)
   Genes: HMPREF1072_RS05835
   MetaNetX MNXR2942

9. LPS heptose kinase I (LPS core synthesis) (HEPK1), EC 2.7.1.166
   ATP + heptosyl-heptosyl-kdo2-lipidA => ADP + proton + phospho-heptosyl-heptosyl-kdo2-lipidA  (cytosol)
   MetaNetX MNXR69227

10. heptosyltransferase III (LPS core synthesis) (HEPT3), EC 2.4.1.-
   ADP-L-glycero-D-manno-heptose + phospho-heptosyl-heptosyl-kdo2-lipidA => ADP + proton + heptosyl-phospho-heptosyl-heptosyl-kdo2-lipidA  (cytosol)
   MetaNetX MNXR83108

11. LPS heptose kinase II (LPS core synthesis) (HEPK2), EC 2.7.1.167
   ATP + heptosyl-phospho-heptosyl-heptosyl-kdo2-lipidA => ADP + proton + phospho-heptosyl-phospho-heptosyl-heptosyl-kdo2-lipidA  (cytosol)
   MetaNetX MNXR69228

12. 3-deoxy-D-manno-octulosonic acid transferase III (LPS core biosynthesis) (MOAT3C), EC 2.4.99.12
   CMP-3-deoxy-D-manno-octulosonate + phospho-heptosyl-phospho-heptosyl-heptosyl-kdo2-lipidA => CMP + proton + kdo-phospho-heptosyl-phospho-heptosyl-heptosyl-kdo2-lipidA  (cytosol)
   MetaNetX MNXR69478

13. rhamnosyltransferase I (LPS core biosynthesis) (RHAT1), EC 2.4.1.-
   dTDP-L-rhamnose + kdo-phospho-heptosyl-phospho-heptosyl-heptosyl-kdo2-lipidA => dTDP + proton + inner core oligosaccharide lipid A (E coli)  (cytosol)
   MetaNetX MNXR94267

14. glucosyltransferase I (LPS core synthesis) (GLCTR1), EC 2.4.1.-
   inner core oligosaccharide lipid A (E coli) + UDPglucose => glucosyl-inner core oligosaccharide lipid A + proton + UDP  (cytosol)
   MetaNetX MNXR94192

15. galactosyltransferase I (LPS core synthesis) (GALT1), EC 2.4.1.-
   glucosyl-inner core oligosaccharide lipid A + UDPglucose => galactosyl-glucosyl-inner core oligosaccharide lipid A + proton + UDP  (cytosol)
   MetaNetX MNXR69104

16. glucosyltransferase II (LPS core synthesis) (GLCTR2), EC 2.4.1.-
   galactosyl-glucosyl-inner core oligosaccharide lipid A + UDPglucose => glucosyl-galactosyl-glucosyl-inner core oligosaccharide lipid A + proton + UDP  (cytosol)
   MetaNetX MNXR69158

17. glucosyltransferase III (LPS core synthesis) (GLCTR3), EC 2.4.1.-
   glucosyl-galactosyl-glucosyl-inner core oligosaccharide lipid A + UDPglucose => glucosyl-glucosyl-galactosyl-glucosyl-inner core oligosaccharide lipid A + proton + UDP  (cytosol)
   MetaNetX MNXR69159

18. heptosyltransferase IV (LPS core synthesis) (HEPT4), EC 2.4.1.56
   ADP-L-glycero-D-manno-heptose + glucosyl-glucosyl-galactosyl-glucosyl-inner core oligosaccharide lipid A => ADP + core oligosaccharide lipid A + proton  (cytosol)
   MetaNetX MNXR83109

19. 3-deoxy-D-manno-octulosonic acid transferase (MOAT), EC 2.4.99.12
   CMP-3-deoxy-D-manno-octulosonate + 2,3,23-Tetrakis(beta-hydroxymyristoyl)-D-glucosaminyl-1,6-beta-D-glucosamine 1,4-bisphosphate => CMP + proton + KDO-lipid IV(A)  (cytosol)
   Genes: HMPREF1072_RS05140
   MetaNetX MNXR3619

20. sedoheptulose 7-phosphate isomerase (reversible) (S7PIr), EC 5.3.1.-
   Sedoheptulose 7-phosphate <=> D-Glycero-D-manno-heptose 7-phosphate  (cytosol)
   MetaNetX MNXR19002

21. D-glycero-D-manno-heptose 7-phosphate kinase (GMHEPK), EC 2.7.1.167, 2.7.7.70
   ATP + D-Glycero-D-manno-heptose 7-phosphate => ADP + D-Glycero-D-manno-heptose 1,7-bisphosphate + proton  (cytosol)
   MetaNetX MNXR58824

22. D-glycero-D-manno-heptose 1,7-bisphosphate phosphatase (GMHEPPA), EC 3.1.3.82, 3.1.3.83
   D-Glycero-D-manno-heptose 1,7-bisphosphate + Water => D-Glycero-D-manno-heptose 1-phosphate + hydrogenphosphate  (cytosol)
   Genes: HMPREF1072_RS05825
   MetaNetX MNXR2786

23. D-glycero-D-manno-hepose 1-phosphate adenyltransferase (GMHEPAT), EC 2.7.1.167, 2.7.7.70
   ATP + D-Glycero-D-manno-heptose 1-phosphate + proton => ADP-D-glycero-D-manno-heptose + Diphosphate  (cytosol)
   MetaNetX MNXR74523

24. ADP-D-glycero-D-manno-heptose epimerase (AGMHE), EC 5.1.3.20
   ADP-D-glycero-D-manno-heptose => ADP-L-glycero-D-manno-heptose  (cytosol)
   MetaNetX MNXR74422

25. dTDP-4-dehydrorhamnose reductase, reversible (TDPDRRr), EC 1.1.1.133
   dTDP-4-dehydro-6-deoxy-L-mannose(2-) + proton + Nicotinamide adenine dinucleotide phosphate - reduced <=> dTDP-L-rhamnose + Nicotinamide adenine dinucleotide phosphate  (cytosol)
   Genes: (HMPREF1072_RS12300 or HMPREF1072_RS13290 or HMPREF1072_RS18220) or (HMPREF1072_RS12300 or HMPREF1072_RS13290 or HMPREF1072_RS18220)
   MetaNetX MNXR69950

26. UDP-3-O-acetylglucosamine deacetylase (UHGADA), EC 3.5.1.108
   Water + UDP-3-O-(3-hydroxytetradecanoyl)-N-acetylglucosamine => Acetate + UDP-3-O-(3-hydroxytetradecanoyl)-D-glucosamine  (cytosol)
   Genes: QWU49_RS08700
   MetaNetX MNXR56025

27. UDP-3-O-(3-hydroxymyristoyl)glucosamine acyltransferase (U23GAAT), EC 2.3.1.191
   (R)-3-Hydroxytetradecanoyl-[acyl-carrier protein] + UDP-3-O-(3-hydroxytetradecanoyl)-D-glucosamine => acyl carrier protein + proton + UDP-2,3-bis(3-hydroxytetradecanoyl)glucosamine  (cytosol)
   Genes: HMPREF1072_RS11570
   MetaNetX MNXR38093

28. Lipid A disaccaride synthase (LPADSS), EC 2.4.1.182
   2,3-Bis(3-hydroxytetradecanoyl)-beta-D-glucosaminyl 1-phosphate + UDP-2,3-bis(3-hydroxytetradecanoyl)glucosamine => proton + Lipid A Disaccharide + UDP  (cytosol)
   Genes: WP_005835179.1 or HMPREF1072_RS10955
   MetaNetX MNXR55674

29. Tetraacyldisaccharide 4kinase (TDSK), EC 2.7.1.130
   ATP + Lipid A Disaccharide => ADP + proton + 2,3,23-Tetrakis(beta-hydroxymyristoyl)-D-glucosaminyl-1,6-beta-D-glucosamine 1,4-bisphosphate  (cytosol)
   Genes: HMPREF1072_RS12680 or WP_005835558.1
   MetaNetX MNXR5010

30. UDP-sugar hydrolase (USHD), EC 3.6.1.45
   Water + UDP-2,3-bis(3-hydroxytetradecanoyl)glucosamine => 2 proton + 2,3-Bis(3-hydroxytetradecanoyl)-beta-D-glucosaminyl 1-phosphate + UMP  (cytosol)
   Genes: HMPREF1072_RS09165
   MetaNetX MNXR5314

Genes: HMPREF1072_RS05140, HMPREF1072_RS03765, HMPREF1072_RS05825, HMPREF1072_RS05835, HMPREF1072_RS18290, kdsB, WP_005835184.1, HMPREF1072_RS10965, QWU49_RS10245, HMPREF1072_RS13425, HMPREF1072_RS12105, WP_005835179.1, HMPREF1072_RS10955, HMPREF1072_RS12300, HMPREF1072_RS13290, HMPREF1072_RS18220, HMPREF1072_RS12680, WP_005835558.1, HMPREF1072_RS11570, QWU49_RS08700, HMPREF1072_RS09165